One subsystem of Allomuricauda_algicola (AuReMe/HoloInteract), a genome-scale metabolic model of Flagellimonas algicola: 3 reactions and 4 genes.

1. porphobilinogen synthase
   2 5-aminolevulinate -> H+ + 2 H2O + porphobilinogen  (cytosol)
   Genes: FGG15_RS12155

2. hydroxymethylbilane synthase
   4 porphobilinogen + H2O -> preuroporphyrinogen + 4 ammonium  (cytosol)
   Genes: FGG15_RS12120

3. uroporphyrinogen-III synthase
   preuroporphyrinogen -> uroporphyrinogen-III + H2O  (cytosol)
   Genes: (FGG15_RS12125) or (FGG15_RS14805)

Subsystem: tetrapyrrole biosynthesis II (from glycine)